Generic genome-scale metabolic model of Homo sapiens (QuantitativeBiology/ai-hackathon-humangem): Exchange/demand reactions (part 2 of 2)
Organism: Homo sapiens
1652 reactions.

Boundary reactions, extracellular, leaves the system: hippurate; benzoate; P-Cresol; P-Cresol Sulfate; Indoxyl Sulfate; normetanephrine; 16alpha-hydroxyestrone; retinal; maltotetraose; L-Prolinylglycine; dihydrobiopterin; tetrahydrobiopterin; Alanyl-Arginyl-Cysteine; Alanyl-Arginyl-Glycine; Alanyl-Asparaginyl-Leucine; Alanyl-Glycyl-Lysine; Alanyl-Histidyl-Alanine; Alanyl-Lysine-Threonine; Arginyl-Alanyl-Alanine; Arginyl-Alanine-Phenylalanine; Arginyl-Alanyl-Threonine; Arginyl-Arginine; Arginyl-Arginyl-Lysine; Arginyl-Arginyl-Metheonine; Arginyl-Cystinyl-Glycine; Arginyl-Cystinyl-Serine; Arginyl-Glutamyl-Glutamate; Arginyl-Glutamyl-Proline; Arginyl-Glycyl-Glycine; Arginyl-Histidyl-Threonine; Arginyl-Leucyl-Phenylalanine; Arginyl-Lysyl-Aspartate; Arginyl-Phenylalanine-Arginine; Arginyl-Prolyl-Methionine; Arginyl-Prolyl-Threonine; Arginyl-Seryl-Serine; Arginyl-Tyrosyl-Valine; Arginyl-Valyl-Cysteine; Arginyl-Valyl-Tryptophan; Asparaginyl-Asparaginyl-Arginine; Asparaginyl-Cysteinyl-Cysteine; Asparaginyl-Methionyl-Proline; Asparaginyl-Phenylalanyl-Aspartate; Asparaginyl-Phenylalanyl-Cysteine; Asparaginyl-Tyrosyl-Glycine; Asparaginyl-Tyrosyl-Phenylalanine; Asparaginyl-Tyrosyl-Threonine; Aspartyl-Alanyl-Arginine; Aspartyl-Asparaginyl-Glutamate; Aspartyl-Glutamate; Aspartyl-Glutamyl-Proline; Aspartyl-Glutamyl-Tryptophan; Aspartyl-Histidyl-Cysteine; Aspartyl-Histidyl-Proline; Aspartyl-Lysyl-Glutamate; Aspartyl-Lysyl-Histidine; Aspartyl-Methionyl-Aspartate; Aspartyl-Prolyl-Lysine; Aspartyl-Valyl-Asparagine; Cystyl-Asparaginyl-Methionine; Cystyl-Aspartyl-Phenylalanine; Cystyl-Cysteine; Cystyl-Glutaminyl-Methionine; Cystyl-Glutamyl-Histidine; Cystyl-Glutamyl-Tryptophan; Cystyl-Leucyl-Threonine; Cystyl-Seryl-Methionine; Cystyl-Tyrosyl-Asparagine; Glutaminyl-Asparaginyl-Glutamine; Glutaminyl-Histidyl-Histidine; Glutaminyl-Histidyl-Lysine; Glutaminyl-Lysyl-Lysine; Glutaminyl-Lysyl-Tryptophan; Glutaminyl-Prolyl-Glutamate; Glutaminyl-Tryptophanyl-Glutamate; Glutaminyl-Tyrosyl-Leucine; Glutamyl-Arginyl-Leucine; Glutamyl-Asparaginyl-Leucine; Glutamyl-Glutamate; Glutamyl-Isoleucyl-Lysine; Glutamyl-Leucine; Glutamyl-Methionine; Glutamyl-Methioninyl-Histidine; Glutamyl-Threonine; Glutamyl-Threonyl-Lysine; Glutamyl-Tryptophanyl-Alanine; Glycyl-Histidyl-Asparagine; Glycyl-Histidyl-Lysine; Glycyl-Lysyl-Cysteine; Glycyl-Lysyl-Phenylalanine; Glycyl-Tyrosyl-Lysine; Glycyl-Valyl-Histidine; Histidyl-Arginyl-Cysteine; Histidyl-Arginyl-Serine; Histidyl-Aspartate; Histidyl-Cystyl-Cysteine; Histidyl-Glutaminyl-Alanine; Histidyl-Glutamate; Histidyl-Glutamyl-Glutamine; Histidyl-Glycyl-Lysine; Histidyl-Histidyl-Lysine; Histidyl-Lysyl-Alanine; Histidyl-Lysyl-Glutamate; Histidyl-Lysyl-Isoleucine; Histidyl-Lysyl-Threonine; Histidyl-Lysyl-Valine; Histidyl-Methionine; Histidyl-Methionyl-Glutamine; Histidyl-Phenylalanyl-Arginine; Histidyl-Prolyl-Lysine; Histidyl-Tryptophanyl-Histidine; Isoleucyl-Arginyl-Isoleucine; Isoleucyl-Asparaginyl-Histidine; Isolecyl-Aspartate; Isolecyl-Glutaminyl-Glutamate; Isolecyl-Glycyl-Arginine; Isolecyl-Prolyl-Lysine; Isolecyl-Seryl-Arginine; Isolecyl-Tryptophanyl-Tyrosine; Leucyl-Alanyl-Arginine; Leucyl-Asparaginyl-Aspartate; Leucyl-Aspartyl-Lysine; Leucyl-Leucyl-Tryptophan; Leucyl-Proline; Leucyl-Prolyl-Arginine; Leucyl-Seryl-Tryptophan; Leucyl-Tryptophan; Leucyl-Tryptophanyl-Arginine; Leucyl-Tyrosyl-Tyrosine; Leucyl-Valine; Lysyl-Arginyl-Leucine; Lysyl-Cysteinyl-Histidine; Lysyl-Glutaminyl-Phenylalanine; Lysyl-Glutamyl-Glutamate; Lysyl-Lysyl-Lysine; Lysyl-Phenylalanyl-Isoleucine; Lysyl-Tryptophanyl-Arginine; Lysyl-Tyrosyl-Isoleucine; Lysyl-Valyl-Phenylalanine; Lysyl-Valyl-Tryptophan; Methionyl-Arginyl-Leucine; Methionyl-Asparaginyl-Tyrosine; Methionyl-Glutaminyl-Tyrosine; Methionyl-Glycyl-Arginine; Methionyl-Histidyl-Lysine; Methionyl-Methionyl-Isoleucine; Methionyl-Phenylalanyl-Arginine; Methionyl-Tryptophanyl-Phenylalanine; Phenylalanyl-Asparaginyl-Methionine; Phenylalanyl-Aspartate.

Boundary reactions, extracellular, leaves the system: Phenylalanyl-Glutaminyl-Phenylalanine; Phenylalanyl-Leucine; Phenylalanyl-Leucyl-Aspartate; Phenylalanyl-Leucyl-Histidine; Phenylalanyl-Lysyl-Alanine; Phenylalanyl-Lysyl-Proline; Phenylalanyl-Phenylalanine; Phenylalanyl-Phenylalaninyl-Asparagine; Phenylalanyl-Phenylalaninyl-Threonine; Phenylalanyl-Prolyl-Arginine; Phenylalanyl-Seryl-Tryptophan; Phenylalanyl-Threonyl-Lysine; Phenylalanyl-Tryptophanyl-Leucine; Phenylalanyl-Tyrosine; Phenylalanyl-Tyrosinyl-Glutamine; Phenylalanyl-Tyrosinyl-Lysine; Prolyl-Arginyl-Aspartate; Prolyl-Arginyl-Cysteine; Prolyl-Asparaginyl-Cysteine; Prolyl-Cysteine; Prolyl-Glutaminyl-Proline; Prolyl-Glutamatsyl-Lysine; Prolyl-Histidine; Prolyl-Histidyl-Tyrosine; Prolyl-Leucyl-Arginine; Prolyl-Lysyl-Proline; Prolyl-Phenylalanine; Prolyl-Prolyl-Arginine; Prolyl-Prolyl-Proline; Prolyl-Tryptophanyl-Lysine; Prolyl-Tryptophanyl-Threonine; Prolyl-Valyl-Glutamine; Seryl-Arginyl-Alanine; Seryl-Arginyl-Tryptophan; Seryl-Cysteinyl-Arginine; Seryl-Glycyl-Glutamate; Seryl-Lysyl-Histidine; Seryl-Phenylalanyl-Lysine; Seryl-Tryptophanyl-Histidine; Threonyl-Arginyl-Tyrosine; Threonyl-Asparaginyl-Tyrosine; Threonyl-Glutaminyl-Glutamate; Threonyl-Glutaminyl-Tyrosine; Threonyl-Histidinyl-Histidine; Threonyl-Isoleucyl-Arginine; Threonyl-Methionyl-Arginine; Threonyl-Phenylalanyl-Arginine; Threonyl-Seryl-Arginine; Threonyl-Threonyl-Arginine; Threonyl-Tyrosyl-Methionine; Tryptophanyl-Alanyl-Proline; Tryptophanyl-Arginyl-Alanine; Tryptophanyl-Aspartyl-Aspartate; Tryptophanyl-Glutaminyl-Glutamine; Tryptophanyl-Glutamyl-Glycine; Tryptophanyl-Glutamyl-Leucine; Tryptophanyl-Glutamyl-Proline; Tryptophanyl-Glutamyl-Tyrosine; Tryptophanyl-Glycyl-Leucine; Tryptophanyl-Glycyl-Phenylalanine; Tryptophanyl-Glycyl-Valine; Tryptophanyl-Histidyl-Methionine; Tryptophanyl-Isoleucyl-Lysine; Tryptophanyl-Isoleucyl-Tryptophan; Tryptophanyl-Leucyl-Valine; Tryptophanyl-Lysine; Tryptophanyl-Methionyl-Arginine; Tryptophanyl-Methionyl-Valine; Tryptophanyl-Phenylalanine; Tryptophanyl-Prolyl-Glycine; Tryptophanyl-Prolyl-Leucine; Tryptophanyl-Prolyl-Valine; Tryptophanyl-Seryl-Tyrosine; Tryptophanyl-Threonyl-Glutamate; Tryptophanyl-Threonyl-Isoleucine; Tryptophanyl-Threonyl-Tyrosine; Tryptophanyl-Tyrosyl-Glutamine; Tryptophanyl-Tyrosyl-Tyrosine; Tryptophanyl-Valyl-Aspartate; Tyrosyl-Alanine; Tyrosyl-Alaninyl-Phenylalanine; Tyrosyl-Arginyl-Glutamate; Tyrosyl-Arginyl-Serine; Tyrosyl-Aspartyl-Arginine; Tyrosyl-Cysteinyl-Glycine; Tyrosyl-Cysteinyl-Threonine; Tyrosyl-Glutamate; Tyrosyl-Leucyl-Arginine; Tyrosyl-Phenylalanyl-Tyrosine; Tyrosyl-Threonine; Tyrosyl-Tryptophanyl-Phenylalanine; Tyrosyl-Tyrosine; Tyrosyl-Valyl-Methionine; Valyl-Arginyl-Glycine; Valyl-Histidyl-Asparagine; Valyl-Leucyl-Phenylalanine; Valyl-Lysyl-Tyrosine; Valyl-Phenylalanyl-Arginine; Valyl-Prolyl-Tryptophan; Valyl-Seryl-Arginine; Valyl-Tryptophanyl-Phenylalanine; Valyl-Tryptophanyl-Valine; Valyl-Valine; Tryptophanyl-Glycyl-Aspartate; SM pool; L-Homocystine; core 4; F1alpha; D-Galactosamine; glcnac-alpha-1,4-core 1; Menaquinone-10; Menaquinone-11; Menaquinone-7; Menaquinone-9; de-Fuc form of PA6 (wo peptide linkage); lipoamide; N-acetylgalactosamine; N-acetylneuraminate; creatine-phosphate; cis-aconitate; azelaic acid; phosphatidate-LD-TAG pool; O-methylhippurate; glycogenin G4G4; 3alpha,7alpha-dihydroxy-5beta-cholestanate; 3alpha,7alpha,12alpha-trihydroxy-5beta-cholestanate; 5beta-cholestane-3alpha,7alpha,26-triol; 7alpha-hydroxycholest-4-en-3-one; 7alpha,12alpha-dihydroxycholest-4-en-3-one; 7-Ketolithocholate; 2-oxobutyrate; Glutarate; D-gluconic acid; fumarate; Glycylleucine; Glycyl-Phenylalanine; Glycylproline; malate; PPi; indoleacetate; NH4+; galactitol; D-glucarate; glucuronate; maltohexaose; putrescine; spermidine; xanthine; 4-hydroxybenzoate; 3,4-dihydroxyphenylacetate.

Boundary reactions, extracellular, leaves the system: Menaquinone-8; Indole; Methanethiol; phenylpyruvate; tyramine; 2-hydroxyphenylacetate; lanosterol; vanillylmandelate; glyoxalate; 2-methylbutyrylglycine; 3-methylcrotonoylglycine; isovalerylglycine; N-Acetyl-Tyrosine; Succinylacetone; Vanil-Lactate; N-Acetylvanilalanine; 2-Hydroxy-3-Methyl-Valerate; 2-Hydroxy-Isovalerate; 2-Methyl-3-Hydroxy-Butyrate; 2-Methyl-3-Hydroxy-Valerate; 3-Hydroxy-3-Methyl-Glutarate; 3-Methyl-Glutaconate; 3-Methyl-Glutarate; Propionyl-Glycine; Mevalonate-Lactone; Tiglyl Glycine; 3-Hydroxy-Glutarate; Glutaconate; 3-Hydroxy-Adipate; 3-hydroxy-sebacic acid; 3-hydoxy-suberic acid; 5-hydroxyhexanoic acid; 7-Hydroxy-Octanoate; ethylmalonic acid; Hexanoyl-Glycine; Methyl-Succinate; Suberyl-Glycine; 4-Hydroxy-Butyrate; 2-Hydroxy-Isocaproate; (S)-2-hydroxyglutarate; 7Z,10Z-hexadecadienoic acid; (Z,Z,Z)-7,10,13-hexadecatrienoic acid; trans-delta-2-heptadecanoic acid; trans,cis,cis-2,11,14-eicosatrienoic acid; 5,8,11,14,17-eicosapentenoic acid; isobutyrylglycine; N-acetyl-L-cysteine; 4-coumarate; succinate semialdehyde; 15(R)-HEPE; ecgonine-methyl ester; 12-hydroxy-arachidonate; 18-hydroxy-arachidonate; squalene; 5-guanidino-2-oxopentanoate; 4-androstene-3,17-dione; dehydroepiandrosterone; 16alpha-hydroxydehydroepiandrosterone; 5alpha-androstane-3,17-dione; 5alpha-androstane-3alpha,17beta-diol; estrone; 2-hydroxyestrone; 2-hydroxyestradiol-17beta; 2-methoxyestrone; 2-methoxyestradiol-17beta; 21-hydroxyallopregnanolone; 11-deoxycortisol; 11-deoxycorticosterone; pregnenolone; allopregnanolone; 17alpha-hydroxyprogesterone; 17alpha-hydroxypregnenolone; 5alpha-pregnane-3,20-dione; cholesterol-ester-palm; pregnenolone sulfate; 17alpha-hydroxypregnenolone sulfate; 24-hydroxycholesterol; 26-hydroxycholesterol; 25-hydroxycholesterol; desmosterol; cholesterol-sulfate; 3-iodo-L-tyrosine; 3,5-diiodo-L-tyrosine; 13-cis-retinoate; 9-cis-retinoate; 2,5-dihydroxybenzoate; 3,4-dihydroxymandelate; formyl-N-acetyl-5-methoxykynurenamine; peroxynitrite; (18R)-HEPE; 5(S)-HEPE; 5,15-DiHETE; 15-deoxy-prostaglandin J2; 11-dehydro-thromboxane B2; 4-hydroxy-2-nonenal; homocysteine-thiolactone; gamma-glutamyl-cysteine; N8-acetylspermidine; 5-methoxytryptophol; melatonin; 6-hydroxymelatonin; tryptamine; picolinic acid; N-methylsalsolinol; salsolinol; uroporphyrin I; N-methylhistamine; porphobilinogen; 1,3-diaminopropane; methylamine; propane-1,2-diol; S-adenosylmethioninamine; L-xylulose; D-xylulose; malonic-dialdehyde; sphingosine; hexadecenoylcarnitine(9); imidazole-4-acetate; 5-hydroxytryptophol; 5,10-methylene-THF; protoporphyrin; aminoacetone; quinonoid dihydrobiopterin; sphinganine; selenomethionine; N1-acetylspermidine; calcitriol; (2S)-pristanic acid; 12,13-hydroxyoctadec-9(z)-enoate; 9,10-hydroxyoctadec-12(Z)-enoate; fructose-1,6-bisphosphate; cocaine; 5-amino-2-oxopentanoic acid; Very Low Density Lipoprotein; Intermediate Density Lipoprotein; Low Density Lipoprotein; High Density Lipoprotein; apoB100; apoC1; apoC2; apoC3; apoE; Dopamine 4-O-Sulphate; Dopamine-4-O-Glucuronide; Dopamine-3-O-Glucuronide; 5-S-glutathionyl-aminochrome reduced; 5-S-Cysteinyldopamine; 5-S-glutathionyl-dopamine; 6,7-dihydroxy-1,2,3,4-tetrahydroisoquinoline; 1,2-dehydrosalsolinol.

Boundary reactions, extracellular, leaves the system: GD3; glucosylceramide pool; GM3; CMP-N-acetylneuraminate; GD2; GD1a; 3,4-Dihydroxyphenylethanol; PI pool; 12(S)-HHT; 5-S-glutathionyl-L-dopa; 5-S-Cysteinylglycine Dopa; 5-S-cysteinyldopa; GA1; GM1alpha; GM2alpha; Ganglioside Gm1; GM1b; GD1b; GT1b; NADH; 12-dehydrocholic acid; 3-dehydrochenodeoxycholic acid; 3-dehydrocholic acid; 3-dehydro-Deoxycholate; 3-dehydro-Lithocholate; 7-dehydrochenodeoxycholic acid; 7-dehydrocholic acid; Cholic acid-24glucuronide, CA-24G; Cholic acid 3-sulfate; Chenodeoxycholic acid-24glucuronide, CDCA-24G; Chenodeoxycholic acid-3glucuronide, CDCA-3G; Coprostanol; Deoxycholic acid-24glucuronide, CDA-24G; Deoxycholic acid-3glucuronide, CDA-3G; Deoxycholic acid 3-sulfate; Glycocholic acid 3-sulfate; Glycochenodeoxycholic acid 3-sulfate; Glycodeoxycholic acid 3-sulfate; Glycoursodeoxycholic acid 3-sulfate; Hyocholic acid-24glucuronide, HCA-24G; Hyocholic acid-6glucuronide, HCA-6G; Hyodeoxycholic acid-24glucuronide, HDCA-24G; Hyodeoxycholic acid-6glucuronide, HDCA-6G; isochenodeoxycholic acid; isocholic acid; Lithocholic acid-24glucuronide, CDCA-24G; Lithocholic acid-3glucuronide, CDCA-3G; Lithocholic acid 3-sulfate; Taurocholic acid 3-sulfate; Taurochenodeoxycholic acid 3-sulfate; Taurodeoxycholic acid 3-sulfate; Tauroursodeoxycholic acid 3-sulfate; ursocholic acid; Ursodeoxycholic acid 3-sulfate; 12-HT or M-VI, 12-hydroxy tacrolimus; 13,31-O-Didesmethyl-tacrolimus; 13-O-desmethyl tacrolimus, 13-DMT or M-I; 1,4-Dihydroxy-midazolam; 13,15-O-didesmethyl tacrolimus; 15,31-O-Didesmethyl-tacrolimus; 15-DMT or M-III, 15-O-desmethyl tacrolimus; 1-hydroxy S-ibuprofen; 1-hydroxy S-ibuprofen-glucuronide; 1'-OH-midazolam-glucuronide; 1'-OH-midazolam; 2-hydroxy-atorvastatin-acid / ortho-hydroxy-atorvastatin acid; 2-hydroxy-atorvastatin-acyl-glucuronide; 2-hydroxy-atorvastatin-lactone / ortho-hydroxy-atorvastatin lactone; 2-hydroxy-atorvastatin-lactone-glucuronide; 2-hydroxy-R-ibuprofen; 2-hydroxy-S-ibuprofen; 2-hydroxy S-ibuprofen-glucuronide; 31-DMT or M-II, 31-O-desmethyl tacrolimus; 3'-alpha,5'beta-dihydroxy-pravastatin / 3'-alpha5'beta6'beta-trihydroxy pravastatin; 3',5'-dihydrodiol-simvastatin-lactone form; 3-hydroxy R-ibuprofen; 3-hydroxy S-ibuprofen; 3-hydroxy S-ibuprofen-glucuronide; 3''-hydroxy-lovastatin acid form; 3'-S-hydroxy-pravastatin; 3'-S-hydroxy-pravastatin-tetranor; 3'-hydroxy-simvastatin-acid form; 3-alpha-iso-pravastatin; 3-hydroxy-acetaminophen; 4-beta-OH-gliclazide; 4-hydroxy-atorvastatin-acid / para-hydroxy-atorvastatin acid; 4-hydroxy-atorvastatin-lactone / para-hydroxy-atorvastatin lactone; 4-OH-midazolam-glucuronide; 4-OH-midazolam; 3-keto-5,6,-dihydroxy-pravastatin; 5,6-epoxy-3-alpha-iso-pravastatin; 5-hydroxy-fluvastatin; 5-hydroxy-fluvastatin-glucuronide; 6-alpha-OH-gliclazide; 6-beta-OH-gliclazide; 6-beta-OH-gliclazide-glucuronide; 6'-beta-carboxy-simvastatin-acid form; 6-epipravastatin; 6'-beta-hydroxy-lovastatin lactone form; 6'-beta-hydroxy-methyl-simvastatin-acid form; 6'-beta-hydroxy simvastatin acid; 6'-exomethylene-lovastatin-acid form; 6'-exomethylene-lovastatin lactone form; 6-hydroxy-fluvastatin; 6-hydroxy-fluvastatin-glucuronide; 7-alpha-OH-gliclazide; 7-beta-OH-gliclazide; 7-beta-OH-gliclazide-glucuronide; 7-hydroxy-3-alpha-iso-pravastatin; acetaminophen/paracetamol; Acetaminophen glucuronide; acetaminophen-glutathione-conjugate; allopurinol; AM19 (cyclosporine); AM1A4N (cyclosporine); AM1Ac (cyclosporine); AM1A (cyclosporine); AM1AL (cyclosporine); AM1c4N9 (cyclosporine); AM1c9 (cyclosporine); AM1c (cyclosporine); AM1c-glucuronide (cyclosporine); AM1 (cyclosporine); AM4N9 (cyclosporine); AM4N (cyclosporine); AM9 (cyclosporine); atorvastatin-acid; atorvastatin-lactone; R-carboxy ibuprofen; S-carboxy ibuprofen; S-carboxy ibuprofen glucuronide; carboxy-gliclazide; cerivastatin; cerivastatin-M1; cerivastatin-M23; cerivastatin-M24; cyclosporine; cyclosporine-sulphate; cysteine-conjugate-acetaminophen; deoxy-fluvastatin-dinor; N-desisopropyl-fluvastatin; dehydro-gliclazide; desacyl dehydro-pravastatin; 31-O-Desmethyl,19-Hydroxy,37, 39-Epoxy-tacrolimus; fluvastatin; des-isopropyl-dihydro-fluvastatin-tetranor; des-isopropyl-dihydro-fluvastatin-tetranor-glucuronide; glucuronide-conjugate of 3-methoxy-acetaminophen; Gliclazide; glucuronide-thiomethyl-acetaminophen conjugate.

Boundary reactions, extracellular, leaves the system: ibuprofen-R; ibuprofen-S; ibuprofen acyl glucuronide; 3'-hydroxy-iso-delta-4',5'-hydroxy acid form of lovastatin; Losartan-E3174/ losartan-M6; Losartan; Losartan-N1-glucuronide; Losartan-M1; Losartan-M2; Losartan-M4 (glucuronide derivative); Losartan-M5; Losartan-N2-glucuronide / Losartan-M7; lovastatin lactone form; Midazolam; Midazolam-glucuronide; acetaminophen-mercapturate-conjugate/N-acetyl-cysteine-acetaminophen; Methyl-hydroxy-gliclazide; N-desmethyl-rosuvastatin; acid metabolite of nifedipine; lactone form of nifedipine; Nitropyridine metabolite of nifedipine; hydroxy metabolite of nifedipine; oxypurinol; oxypurinol-1-riboside; oxypurinol-7-riboside; des-isoproylpropionic-acid-fluvastatin; pitavastatin; pitavastatin-lactone; pitavastatin-M3; pravastatin; pravastatin glucuronide; rosuvastatin; rosuvastatin-5S-lactone; sulphate-conjugate-3-methoxy-acetaminophen; simvastatin lactone form; simvastatin dihydroxy acid form; sulphate-conjugate of thiomethyl-acetaminophen; sulphate-conjugate-acetaminophen; Tacrolimus; taurine conjugate of S-ibuprofen; threo-isomer of fluvastain; trans-lactone-fluvastatin; Torasemide; Torasemide-M1; Torasemide-M3; Torasemide-M5; triol metabolite of pravastatin; thiomethyl-sulphoxide-acetaminophen-glucuronide; thiomethyl-sulphoxide-acetaminophen-sulphate; 1-alpha,25-dihydroxyvitamin D2; 2-arachidonoylglycerol; TAG-chylomicron pool; 1,2-diacylglycerol-chylomicron pool; fatty acid-chylomicron pool; 1-acylglycerol-chylomicron pool; 1,2-diacylglycerol-VLDL pool; fatty acid-VLDL pool; 1-acylglycerol-VLDL pool; fatty acid-uptake pool; (10Z)-heptadecenoic acid; (11Z,14Z,17Z)-eicosatrienoic acid; (13Z)-eicosenoic acid; (13Z)-octadecenoic acid; (13Z,16Z)-docosadienoic acid; (7Z)-octadecenoic acid; (7Z)-tetradecenoic acid; 10,13,16,19-docosatetraenoic acid; (10Z,13Z,16Z)-docosatrienoic acid; 12,15,18,21-tetracosatetraenoic acid; 13,16,19-docosatrienoic acid; 7-palmitoleic acid; 8,11-eicosadienoic acid; 9-eicosenoic acid; 9-heptadecylenic acid; cis-cetoleic acid; heneicosanoic acid; mead acid; nonadecylic acid; physeteric acid; tricosanoic acid; tridecylic acid; ximenic acid; bile-PC pool; retinyl palmitate; Li+; guanidine; metformin; quinidine; cimetidine; (2R)-pristanic acid; 1,2-D-glucosyl-5-D-(galactosyloxy)-L-lysine-procollagen; (S)-dihydroorotate; (R)-2-hydroxyglutarate.

Boundary reactions, extracellular, both ways: palmitate; stearate; oleate; trans-4-hydroxy-L-proline; glucose; linoleate; linolenate; histidine; isoleucine; leucine; lysine; methionine; phenylalanine; threonine; tryptophan; valine; H2O; O2; asparagine; glutamine; tyrosine; cysteine; arginine; glycine; proline; serine; aspartate; glutamate; Pi; sulfate; Fe2+; Na+; HCO3-; zinc; K+; Ca2+; choline; ethanolamine; Fe3+; biotin; riboflavin; pyridoxine; pantothenate; folate; chloride; alpha-tocopherol; gamma-tocopherol; thiamin; lipoic acid; aquacob(III)alamin; cholesterol; L-carnitine; GSH; inositol; cystine; nicotinamide; retinoate; Mg2+; Cu2+.